. (ModelSEED/MicrobiomeNotebooks): Pantothenate and CoA biosynthesis
Organism: Slackia exigua ATCC 700122
13 reactions and 8 genes.
The model file names no subsystems; reactions are grouped by the subsystem or pathway that their identifiers have in BiGG, VMH, KEGG or MetaCyc, so a group may be only a fragment of its pathway.

1. CoA:apo-[acyl-carrier-protein] pantetheinephosphotransferase, EC 2.7.8.-, 2.7.8.7
   CoA + apo-ACP ⇌ Adenosine 3-5-bisphosphate + ACP  (cytosol)
   Genes: BMFKAM_00355

2. ATP:pantothenate 4'-phosphotransferase, EC 2.7.1.33
   ATP + PAN → ADP + H+ + 4-phosphopantothenate  (cytosol)
   Genes: BMFKAM_02040

3. (R)-4'-Phosphopantothenate:L-cysteine ligase, EC 6.3.2.5
   CTP + L-Cysteine + 4-phosphopantothenate → PPi + CMP + 2 H+ + (R)-4'-Phosphopantothenoyl-L-cysteine  (cytosol)
   Genes: BMFKAM_02035 or BMFKAM_04405

4. N-[(R)-4'-Phosphopantothenoyl]-L-cysteine carboxy-lyase, EC 4.1.1.36
   H+ + (R)-4'-Phosphopantothenoyl-L-cysteine → CO2 + Phosphopantetheine  (cytosol)
   Genes: BMFKAM_02035 or BMFKAM_04405

5. ATP:pantetheine-4'-phosphate adenylyltransferase, EC 2.7.7.3
   ATP + Phosphopantetheine → PPi + Dephospho-CoA  (cytosol)
   Genes: BMFKAM_04105

6. ATP:dephospho-CoA 3'-phosphotransferase, EC 2.7.1.24
   ATP + Dephospho-CoA → ADP + CoA + H+  (cytosol)
   Genes: BMFKAM_07430

7. (R)-4'-Phosphopantothenate:L-cysteine ligase, EC 6.3.2.5, 6.3.2.51
   ATP + L-Cysteine + 4-phosphopantothenate → PPi + AMP + 2 H+ + (R)-4'-Phosphopantothenoyl-L-cysteine  (cytosol)
   Genes: BMFKAM_02035 or BMFKAM_04405

8. ATP:pantothenate 4'-phosphotransferase, EC 2.7.1.33
   ATP + N-Pantothenoylcysteine → ADP + H+ + (R)-4'-Phosphopantothenoyl-L-cysteine  (cytosol)
   Genes: BMFKAM_02040

9. (R)-Pantoate:NADP+ 2-oxidoreductase, EC 1.1.1.169
   NADP + Pantoate ⇌ NADPH + H+ + 2-Dehydropantoate  (cytosol)
   Genes: BMFKAM_07735

10. ATP:pantothenate 4'-phosphotransferase, EC 2.7.1.33, 2.7.1.34
   ATP + Pantetheine → ADP + H+ + Phosphopantetheine  (cytosol)
   Genes: BMFKAM_02040

11. 2,3-Dihydroxy-3-methylbutanoate:NADP+ oxidoreductase (isomerizing), EC 1.1.1.86
   NADPH + H+ + ALCTT ⇌ NADP + 2,3-Dihydroxy-isovalerate  (cytosol)
   Genes: BMFKAM_07735 or BMFKAM_07735

12. 2,3-Dihydroxy-3-methylbutanoate hydro-lyase, EC 4.2.1.9
   2,3-Dihydroxy-isovalerate → H2O + 3-Methyl-2-oxobutanoate  (cytosol)
   Genes: BMFKAM_07720

13. 5,10-Methylenetetrahydrofolate:3-methyl-2-oxobutanoate hydroxymethyltransferase, EC 2.1.2.11
   H2O + 3-Methyl-2-oxobutanoate + 5-10-Methylenetetrahydrofolate → Tetrahydrofolate + 2-Dehydropantoate  (cytosol)